Riboflavin metabolism in an organism or community that the file does not name
Subsystem of SRR9219895.asm1 (Gibbons-Lab/2021_microbiome_course_data), a genome-scale metabolic model of an organism or community that the file does not name. It holds 3 reactions and 4 genes.
The model file names no subsystems; reactions are grouped by the subsystem or pathway that their identifiers have in BiGG, VMH, KEGG or MetaCyc, so a group may be only a fragment of its pathway.

1. Acid phosphatase (FMN) (ACP1_FMN), EC 3.1.3.102, 3.1.3.2
   FMN C17H19N4O9P + H2O => Phosphate + Riboflavin C17H20N4O6  (cytosol)
   Genes: k141_161_3 or k141_171_78 or k141_69_15

2. GTP cyclohydrolase II (GTPCII)
   GTP + 3 H2O => 2 5 Diamino 6 hydroxy 4 5 phosphoribosylamino pyrimidine + Formate + 2 H+ + Diphosphate  (cytosol)

3. Diaminohydroxyphosphoribosylaminopyrimidine deaminase (DHPPDA)
   2 5 Diamino 6 hydroxy 4 5 phosphoribosylamino pyrimidine + H2O + H+ => 5-Amino-6-(5'-phosphoribosylamino)uracil + Ammonium  (cytosol)
   Genes: k141_131_44

Genes: k141_161_3, k141_171_78, k141_69_15, k141_131_44